One subsystem of AGORA2 Escherichia coli O104 H4 str 11 02093, a genome-scale metabolic model of Escherichia coli O104 H4 str 11 02093, version 2.01: 21 reactions and 23 genes.

- N2-Acetyl-L-aminoadipyl-delta-phosphate + NADPH -> N2-Acetyl-L-aminoadipate semialdehyde + NADP+ + phosphate in the cytosol. Lysine biosynthesis AAA pathway 2/AcetylCoA to Lysine, encoded by WP_001289162.1 or BAE58_RS03930 or WP_000799956.1.
- H2O + Lysopine + NADP+ <-> H+ + L-lysine + NADPH + Pyruvate in the cytosol. N2-(D-1-carboxylethyl)-L-lysine:NADP+ oxidoreductase (L-lysine-forming), encoded by WP_001295331.1 or BAE58_RS13165.
- L-lysine <-> (3S)-3,6-Diaminohexanoate in the cytosol. Lysine 2,3-aminomutase (EC 5.4.3.2), encoded by BAE58_RS09665.
- H+ + L-lysine -> 1,5-Diaminopentane + CO2 in the cytosol. lysine decarboxylase (EC 4.1.1.18), encoded by (WP_000978647.1 or WP_001295380.1) or BAE58_RS08020 or BAE58_RS12055.
- 1,5-Diaminopentane + 2-Oxoglutarate -> L-glutamate + H2O + H+ + Piperideine in the cytosol. Cadaverine aminotranferase, no gene assigned.
- 5-Aminopentanoate + 2-Oxoglutarate <-> L-glutamate + 5-Oxopentanoate in the cytosol. 5-aminopentanoate:2-oxoglutarate aminotransferase (EC 2.6.1.48), no gene assigned.
- 2-Oxoglutarate + N-Succinyl-LL-2,6-diaminoheptanedioate <-> L-glutamate + N-Succinyl-2-L-amino-6-oxoheptanedioate in the cytosol. succinyldiaminopimelate transaminase (EC 2.6.1.17), encoded by 1240771.3.720_8.peg.
- H2O + NAD+ + 5-Oxopentanoate <-> Glutarate + 2 H+ + NADH in the cytosol. glutarate-semialdehyde:NAD+ oxidoreductase (EC 1.2.1.20), no gene assigned.
- ATP + CoA + Glutarate -> ADP + glutaryl-CoA(5-) + phosphate in the cytosol. glutaryl-CoA synthetase (EC 6.2.1.6), no gene assigned.
- 2 H2O + NAD+ + Piperideine -> 5-Aminopentanoate + H+ + NADH in the cytosol. Piperideine dehydrogenase (EC 1.5.1), no gene assigned.
- L-lysine <-> D-lysine in the cytosol. Lysine racemase, encoded by BAE58_RS23955 or BAE58_RS06475.
- D-lysine <-> 2,5-Diaminohexanoate in the cytosol. D-2,6-Diaminohexanoic acid 5,6-aminomutase, encoded by WP_000045290.1.
- L-Aspartate 4-semialdehyde + Pyruvate <-> 4-hydroxy-tetrahydrodipicolinate + H2O + H+ in the cytosol. 4-hydroxy-tetrahydrodipicolinate synthase, encoded by 1240771.3.4920.peg.
- 4-hydroxy-tetrahydrodipicolinate + H+ + NADH <-> H2O + NAD+ + 2,3,4,5-Tetrahydrodipicolinate in the cytosol. 4-hydroxy-tetrahydrodipicolinate reductase, encoded by 1240771.3.2256.peg.
- H2O + Succinyl-CoA + 2,3,4,5-Tetrahydrodipicolinate -> CoA + N-Succinyl-2-L-amino-6-oxoheptanedioate in the cytosol. tetrahydrodipicolinate succinylase (EC 2.3.1.117), encoded by 1240771.3.2400.peg.
- H2O + N6-Acetyl-LL-2,6-diaminoheptanedioate <-> LL-2,6-Diaminoheptanedioate + Acetate in the cytosol. N-acetyl-L,L-diaminopimelate deacetylase (EC 3.5.1.47), encoded by 1240771.3.1281_17.peg.
- LL-2,6-Diaminoheptanedioate <-> meso-2,6-Diaminoheptanedioate in the cytosol. diaminopimelate epimerase (EC 5.1.1.7), encoded by WP_001160654.1 or BAE58_RS06290.
- meso-2,6-Diaminoheptanedioate + H+ -> CO2 + L-lysine in the cytosol. diaminopimelate decarboxylase (EC 4.1.1.20), encoded by 1240771.3.4586_21.peg.
- S-Adenosyl-L-methionine + Peptidyl-L-lysine -> Protein N6-Methyl-L-Lysine + S-Adenosyl-L-homocysteine in the cytosol. HMR 6975 (EC 2.1.1.43), encoded by BAE58_RS23420.
- Protein N6-Methyl-L-Lysine + S-Adenosyl-L-methionine -> Protein N6,N6-dimethyl-L-lysine + S-Adenosyl-L-homocysteine in the cytosol. S-Adenosyl-L-Methionine:Cytochrome-C-L-Lysine N6-Methyltransferase (EC 2.1.1.43), encoded by BAE58_RS23420.
- H2O + N-Succinyl-LL-2,6-diaminoheptanedioate -> LL-2,6-Diaminoheptanedioate + Succinate in the cytosol. succinyl-diaminopimelate desuccinylase (EC 3.5.1.18), encoded by 1240771.3.4912.peg.

Genes: 1240771.3.2256.peg, 1240771.3.4920.peg, WP_001289162.1, BAE58_RS03930, WP_000799956.1, WP_001295331.1, BAE58_RS13165, WP_000045290.1, 1240771.3.1281_17.peg, 1240771.3.4586_21.peg, WP_001160654.1, BAE58_RS06290, BAE58_RS23420, BAE58_RS09665, WP_000978647.1, WP_001295380.1, BAE58_RS08020, BAE58_RS12055, BAE58_RS23955, BAE58_RS06475, 1240771.3.4912.peg, 1240771.3.720_8.peg, 1240771.3.2400.peg

Subsystem: Lysine metabolism